AGORA2 Lactobacillus crispatus ST1: Glyoxylate and dicarboxylate metabolism
Organism: Lactobacillus crispatus ST1
5 reactions and 5 genes.
Reactions are grouped by the subsystem they have in other AGORA2 strains.

1. 3-Ethylmalate glyoxylate-lyase (CoA-butanoylating) (EMGL)
   3-Ethylmalate + CoA + H+ <=> Butanoyl-CoA + glyoxylate + H2O  (cytoplasm)
   Genes: E6A57_RS05280 [WP_013086307.1] or WP_013086308.1

2. Glycolate dehydrogenase (NAD) (GLYCLTDx), EC 1.1.1.26
   glyoxylate + H+ + NADH => glycolate + NAD+  (cytoplasm)
   Genes: (LCRIS_RS05065 and LCRIS_RS05065) or LCRIS_RS05065
   MetaNetX MNXR2759

3. Glycolate Dehydrogenase (NADP) (GLYCLTDy), EC 1.1.1.79
   glyoxylate + H+ + NADPH => glycolate + NADP+  (cytoplasm)
   Genes: LCRIS_RS05065 and LCRIS_RS05065
   Rhea 10995; KEGG R00465; MetaNetX MNXR100332

4. Glycoaldehyde:CO2 ligase (GCALDL), EC 4.1.1.40
   CO2 + glycolaldehyde => H+ + 3-hydroxypyruvate  (cytoplasm)
   Genes: LCRIS_RS02480
   MetaNetX MNXR3013

5. Glycerate Kinase (GLYCK2), EC 2.7.1.165, 2.7.1.31
   ATP + D-glycerate => D-Glycerate 2-phosphate + ADP + H+  (cytoplasm)
   Genes: LCRIS_RS05490
   KEGG R08572; MetaNetX MNXR100329